A KEGG organism pathway
Organism: Psychrobacter sp. AntiMn-1 (Prokaryotes > Bacteria > other Gammaproteobacteria > Psychrobacter)
Derived from the reference map by orthology, which does not show that the pathway is active here.

[Reaction sequence 1]
1) L-Aspartate => 4-Phospho-L-aspartate. ATP + L-Aspartate <=> ADP + 4-Phospho-L-aspartate (R00480, EC 2.7.2.4). Catalysed by aspartate kinase: AOT82_2778.
2) 4-Phospho-L-aspartate => L-Aspartate 4-semialdehyde. L-Aspartate 4-semialdehyde + Orthophosphate + NADP+ <=> 4-Phospho-L-aspartate + NADPH + H+ (R02291, EC 1.2.1.11). Catalysed by aspartate-semialdehyde dehydrogenase: AOT82_2710.
3) L-Aspartate 4-semialdehyde => (2S,4S)-4-Hydroxy-2,3,4,5-tetrahydrodipicolinate. L-Aspartate 4-semialdehyde + Pyruvate <=> (2S,4S)-4-Hydroxy-2,3,4,5-tetrahydrodipicolinate + H2O (R10147, EC 4.3.3.7). Catalysed by 4-hydroxy-tetrahydrodipicolinate synthase: AOT82_1628.
4) (2S,4S)-4-Hydroxy-2,3,4,5-tetrahydrodipicolinate => 2,3,4,5-Tetrahydrodipicolinate. 2,3,4,5-Tetrahydrodipicolinate + NAD+ + H2O <=> (2S,4S)-4-Hydroxy-2,3,4,5-tetrahydrodipicolinate + NADH + H+ (R04198, EC 1.17.1.8). Catalysed by 4-hydroxy-tetrahydrodipicolinate reductase: AOT82_1784. Alternatively: 2,3,4,5-Tetrahydrodipicolinate + NADP+ + H2O <=> (2S,4S)-4-Hydroxy-2,3,4,5-tetrahydrodipicolinate + NADPH + H+ (R04199, EC 1.17.1.8). Catalysed by 4-hydroxy-tetrahydrodipicolinate reductase: AOT82_1784.
5) 2,3,4,5-Tetrahydrodipicolinate => N-Succinyl-2-L-amino-6-oxoheptanedioate. Succinyl-CoA + 2,3,4,5-Tetrahydrodipicolinate + H2O <=> CoA + N-Succinyl-2-L-amino-6-oxoheptanedioate (R04365, EC 2.3.1.117). Catalysed by 2,3,4,5-tetrahydropyridine-2,6-dicarboxylate N-succinyltransferase: AOT82_877.
6) N-Succinyl-2-L-amino-6-oxoheptanedioate <=> N-Succinyl-LL-2,6-diaminoheptanedioate. N-Succinyl-LL-2,6-diaminoheptanedioate + 2-Oxoglutarate <=> N-Succinyl-2-L-amino-6-oxoheptanedioate + L-Glutamate (R04475, EC 2.6.1.17). Catalysed by acetylornithine/N-succinyldiaminopimelate aminotransferase: AOT82_458; N-succinyldiaminopimelate aminotransferase: AOT82_1298.
7) N-Succinyl-LL-2,6-diaminoheptanedioate => LL-2,6-Diaminoheptanedioate. N-Succinyl-LL-2,6-diaminoheptanedioate + H2O <=> Succinate + LL-2,6-Diaminoheptanedioate (R02734, EC 3.5.1.18). Catalysed by succinyl-diaminopimelate desuccinylase: AOT82_2534.
8) LL-2,6-Diaminoheptanedioate <=> meso-2,6-Diaminoheptanedioate (R02735, EC 5.1.1.7). Catalysed by diaminopimelate epimerase: AOT82_1546.
9) meso-2,6-Diaminoheptanedioate => L-Lysine. meso-2,6-Diaminoheptanedioate <=> L-Lysine + CO2 (R00451, EC 4.1.1.20). Catalysed by diaminopimelate decarboxylase: AOT82_1547.

[Further reactions]
* meso-2,6-Diaminoheptanedioate => UDP-N-acetylmuramoyl-L-alanyl-gamma-D-glutamyl-meso-2,6-diaminopimelate. ATP + UDP-N-acetylmuramoyl-L-alanyl-D-glutamate + meso-2,6-Diaminoheptanedioate <=> ADP + Orthophosphate + UDP-N-acetylmuramoyl-L-alanyl-gamma-D-glutamyl-meso-2,6-diaminopimelate (R02788, EC 6.3.2.13). Catalysed by UDP-N-acetylmuramoyl-L-alanyl-D-glutamate--2,6-diaminopimelate ligase: AOT82_1948.
* UDP-N-acetylmuramoyl-L-alanyl-gamma-D-glutamyl-meso-2,6-diaminopimelate => UDP-N-acetylmuramoyl-L-alanyl-D-glutamyl-6-carboxy-L-lysyl-D-alanyl-D-alanine. ATP + UDP-N-acetylmuramoyl-L-alanyl-gamma-D-glutamyl-meso-2,6-diaminopimelate + D-Alanyl-D-alanine <=> ADP + Orthophosphate + UDP-N-acetylmuramoyl-L-alanyl-D-glutamyl-6-carboxy-L-lysyl-D-alanyl-D-alanine (R04617, EC 6.3.2.10). Catalysed by UDP-N-acetylmuramoyl-tripeptide--D-alanyl-D-alanine ligase: AOT82_1949.
* L-Homoserine <=> L-Aspartate 4-semialdehyde. L-Homoserine + NAD+ <=> L-Aspartate 4-semialdehyde + NADH + H+ (R01773, EC 1.1.1.3). Catalysed by homoserine dehydrogenase: AOT82_1482.
* L-Homoserine <=> L-Aspartate 4-semialdehyde. L-Homoserine + NADP+ <=> L-Aspartate 4-semialdehyde + NADPH + H+ (R01775, EC 1.1.1.3). Catalysed by homoserine dehydrogenase: AOT82_1482.

The pathway described above: Lysine biosynthesis - Psychrobacter sp. AntiMn-1
KEGG pathway psya00300
Class: Metabolism > Amino acid metabolism

[Modules complete in this genome]
* Lysine biosynthesis, succinyl-DAP pathway, aspartate => lysine (M00016)
